One subsystem of Model Exported from COBRA Toolbox (hongzhonglu/yeast_GEM_multi_omics_analysis), a genome-scale metabolic model of Saccharomyces cerevisiae S288C: 7 reactions and 10 genes.

reaction | equation | compartment | EC | gene rule | PMID
2-aminoadipate transaminase | 2-oxoadipic acid + L-glutamate <-> 2-oxoglutarate + L-2-aminoadipate | cytoplasm | - | YER152C or ARO8 or BNA3 | -
L-aminoadipate-semialdehyde dehydrogenase (NADPH) | ATP + H+ + L-2-aminoadipate + NADPH -> AMP + diphosphate + L-allysine + NADP(+) | cytoplasm | - | LYS2 and LYS5 | -
saccharopine dehydrogenase (NADP, L-glutamate forming) | H+ + L-allysine + L-glutamate + NADPH -> H2O + L-saccharopine + NADP(+) | cytoplasm | - | LYS9 | -
saccharopine dehydrogenase (NAD, L-lysine forming) | H2O + L-saccharopine + NAD -> 2-oxoglutarate + H+ + L-lysine + NADH | cytoplasm | - | LYS1 | -
2-methylcitrate dehydratase | homocitrate <-> but-1-ene-1,2,4-tricarboxylic acid + H2O | cytoplasm | - | LYS4 | -
homoacontinate hydratase | but-1-ene-1,2,4-tricarboxylic acid + H2O <-> homoisocitrate | cytoplasm | - | ACO2 or LYS4 | -
homoisocitrate dehydrogenase | homoisocitrate + NAD -> 2-oxoadipic acid + CO2 + NADH | cytoplasm | - | LYS12 | -

Genes: YER152C, ARO8, BNA3, LYS4, ACO2, LYS12, LYS2, LYS5, LYS1, LYS9

Subsystem: Lysine metabolism